One subsystem of AGORA2 Streptococcus pneumoniae 3063 00, a genome-scale metabolic model of Streptococcus pneumoniae 3063 00, version 2.01: 14 reactions and 16 genes.

- N-acetylneuraminate → N-acetyl-D-mannosamine + Pyruvate in the cytosol. N-Acetylneuraminate lyase (EC 4.1.3.3), encoded by SPAR135_RS10690.
- N-acetyl-D-mannosamine + ATP → N-acetyl-D-mannosamine 6-phosphate(2-) + ADP + H+ in the cytosol. N-Acetyl-D-Mannosamine Kinase (EC 2.7.1.60), encoded by SPAR135_RS13085 or SPAR135_RS10685.
- N-acetyl-D-mannosamine 6-phosphate(2-) ⇌ N-acetyl-D-glucosamine 6-phosphate(2-) in the cytosol. N-acetylmannosamine 6-phosphate epimerase (EC 5.1.3.9), encoded by SPAR135_RS10730.
- N-acetyl-D-glucosamine 6-phosphate(2-) + H2O → Acetate + D-Glucosamine 6-phosphate in the cytosol. N-Acetylglucosamine-6-Phosphate Deacetylase (EC 3.5.1.25), encoded by SPAR135_RS12595.
- D-Glucosamine 6-phosphate + H2O → D-Fructose 6-phosphate + Ammonium in the cytosol. Glucosamine-6-Phosphate Deaminase (EC 3.5.99.6), encoded by SPAR135_RS09460.
- D-Fructose 6-phosphate + L-glutamine → D-Glucosamine 6-phosphate + L-glutamate in the cytosol. Glutamine-Fructose-6-Phosphate Transaminase (EC 2.6.1.16), encoded by 760876.3.274.peg.
- H2O + UDP-N-acetyl-alpha-D-glucosamine(2-) ⇌ N-acetyl-D-mannosamine + H+ + UDP in the cytosol. UDP-N-acetyl-D-glucosamine 2-epimerase (Hydrolysis) (EC 3.2.1.183, 5.1.3.14, 5.1.3.7), encoded by SPAR135_RS04925.
- N,N-diacetylchitobiose + H2O ⇌ 2 N-acetyl-D-glucosamine in the cytosol. Hexosaminidase (EC 3.2.1.52), encoded by SPAR135_RS03445.
- N-acetylneuraminate + CTP → CMP-N-acetyl-beta-neuraminate(2-) + Diphosphate in the cytosol. CMP Sialic Acid Synthase (EC 2.7.7.43), encoded by SPAR135_RS09620.
- N-Acetyl-D-glucosamine 1-phosphate + H+ + UTP → Diphosphate + UDP-N-acetyl-alpha-D-glucosamine(2-) in the cytosol. UDP-N-Acetylglucosamine Diphosphorylase (EC 2.7.7.23), encoded by 760876.3.967_5_4.peg.
- UDP-N-acetyl-alpha-D-glucosamine(2-) ⇌ UDP-N-acetyl-D-mannosamine in the cytosol. UDP-N-acetylglucosamine 2-epimerase (EC 5.1.3.14), encoded by SPAR135_RS04925.
- UDP-N-acetyl-D-mannosamine + Undecaprenyl diphospho N-acetyl-glucosamine ⇌ N-Acetyl-beta-D-mannosaminyl-1,4-N-acetyl-D- glucosaminyldiphosphoundecaprenol + H+ + UDP in the cytosol. beta-1,4-N-acetylmannosaminyltransferase (EC 2.4.1.187), encoded by SPAR135_RS04900.
- UDP-N-acetyl-alpha-D-glucosamine(2-) ⇌ UDP-N-acetyl-D-galactosamine(2-) in the cytosol. UDP-N-Acetylglucosamine 4-Epimerase (EC 5.1.3.7), encoded by SPAR135_RS11335 or SPAR135_RS11510.
- Phosphoenolpyruvate + UDP-N-acetyl-alpha-D-glucosamine(2-) ⇌ phosphate + UDP-N-acetyl-3-O-(1-carboxyvinyl)-D-glucosamine in the cytosol. UDP-N-acetylglucosamine 1-carboxyvinyltransferase (EC 2.5.1.7), encoded by SPAR135_RS12130 or SPAR135_RS08195.

Genes: SPAR135_RS10690, SPAR135_RS12595, SPAR135_RS03445, SPAR135_RS10730, SPAR135_RS13085, SPAR135_RS10685, SPAR135_RS09620, SPAR135_RS09460, 760876.3.274.peg, SPAR135_RS04900, SPAR135_RS04925, SPAR135_RS11335, SPAR135_RS11510, SPAR135_RS12130, SPAR135_RS08195, 760876.3.967_5_4.peg

Subsystem: Aminosugar metabolism